Pathway: Other glycan degradation - Escherichia coli SMS-3-5 (environmental)
KEGG pathway ecm00511
Organism: Escherichia coli SMS-3-5 (environmental) (Prokaryotes > Bacteria > Enterobacteria > Escherichia)
Genes are placed on KEGG's reference pathway by orthology. The organism may not use every step.
Class: Metabolism > Glycan biosynthesis and metabolism

## Genes
lacZ (EcSMS35_0375): beta-galactosidase [K01190; EC 3.2.1.23]
ebgA (EcSMS35_3370): beta-galactosidase, subunit alpha [K12111; EC 3.2.1.23]
ebgC (EcSMS35_3371): evolved beta-galactosidase, beta subunit [K12112]
